Pathway: Biosynthesis of unsaturated fatty acids - Streptomyces sp. ICC4
KEGG pathway stic01040
Organism: Streptomyces sp. ICC4 (Prokaryotes > Bacteria > Actinomycetota > Streptomyces)
The steps and any description are KEGG's general ones. This genome's genes are matched to them by orthology.
Only part of this genome's gene assignments is listed here.
Class: Metabolism > Lipid metabolism

## Reactions
  Octadecanoyl-[acyl-carrier protein] => Oleoyl-[acyl-carrier protein]. Octadecanoyl-[acyl-carrier protein] + 2 Reduced ferredoxin + Oxygen + 2 H+ <=> Oleoyl-[acyl-carrier protein] + 2 Oxidized ferredoxin + 2 H2O (R03370, EC 1.14.19.2). Catalysed by acyl-[acyl-carrier protein] desaturase: DRB89_24020.
  Stearoyl-CoA => Oleoyl-CoA. Stearoyl-CoA + 2 Ferrocytochrome b5 + Oxygen + 2 H+ <=> Oleoyl-CoA + 2 Ferricytochrome b5 + 2 H2O (R02222, EC 1.14.19.1). Catalysed by stearoyl-CoA desaturase (Delta-9 desaturase): DRB89_34410.
  Palmitoyl-CoA => Palmitoleoyl-CoA. Palmitoyl-CoA + 2 Ferrocytochrome b5 + Oxygen + 2 H+ <=> Palmitoleoyl-CoA + 2 Ferricytochrome b5 + 2 H2O (R12173, EC 1.14.19.1). Catalysed by stearoyl-CoA desaturase (Delta-9 desaturase): DRB89_34410.
